AGORA2 Staphylococcus aureus subsp aureus C160: Glycine, serine, alanine, and threonine metabolism
Organism: Staphylococcus aureus subsp aureus C160
22 reactions and 23 genes.

1. aspartate kinase, irreversible
   L-aspartate + ATP => 4-Phospho-L-aspartate + ADP  (cytosol)
   Genes: 585150.3.2325.peg or 585150.3.2389.peg

2. aspartate-semialdehyde dehydrogenase, EC 1.2.1.11
   L-Aspartate 4-semialdehyde + Nicotinamide adenine dinucleotide phosphate + hydrogenphosphate <=> 4-Phospho-L-aspartate + proton + Nicotinamide adenine dinucleotide phosphate - reduced  (cytosol)
   Genes: 585150.3.2390_2.peg

3. choline dehydrogenase, EC 1.1.1.-, 1.1.1.1
   Choline + Nicotinamide adenine dinucleotide => betaine aldehyde + proton + Nicotinamide adenine dinucleotide - reduced  (cytosol)
   Genes: SFAG_RS07830

4. betaine-aldehyde dehydrogenase, EC 1.2.1.8
   betaine aldehyde + Water + Nicotinamide adenine dinucleotide => glycine betaine + 2 proton + Nicotinamide adenine dinucleotide - reduced  (cytosol)
   Genes: SFAG_RS07835

5. betaine-aldehyde dehydrogenase, EC 1.2.1.8
   betaine aldehyde + Water + Nicotinamide adenine dinucleotide phosphate => glycine betaine + 2 proton + Nicotinamide adenine dinucleotide phosphate - reduced  (cytosol)
   Genes: SFAG_RS07835

6. glycerate dehydrogenase, EC 1.1.1.29
   proton + 3-hydroxypyruvate + Nicotinamide adenine dinucleotide - reduced <=> D-glycerate + Nicotinamide adenine dinucleotide  (cytosol)
   Genes: SFAG_RS12320 or SFAG_RS06335

7. Glycerate dehydrogenase (NADP), EC 1.1.1.79, 1.1.1.81
   proton + 3-hydroxypyruvate + Nicotinamide adenine dinucleotide phosphate - reduced <=> D-glycerate + Nicotinamide adenine dinucleotide phosphate  (cytosol)
   Genes: SFAG_RS06335 or SFAG_RS12320

8. homoserine dehydrogenase (NADH), EC 1.1.1.3
   L-homoserine + Nicotinamide adenine dinucleotide <=> L-Aspartate 4-semialdehyde + proton + Nicotinamide adenine dinucleotide - reduced  (cytosol)
   Genes: 585150.3.2326.peg

9. homoserine dehydrogenase (NADPH), EC 1.1.1.3
   L-homoserine + Nicotinamide adenine dinucleotide phosphate <=> L-Aspartate 4-semialdehyde + proton + Nicotinamide adenine dinucleotide phosphate - reduced  (cytosol)
   Genes: 585150.3.2326.peg

10. homoserine kinase, EC 2.7.1.39
   ATP + L-homoserine => ADP + proton + O-phosphonato-L-homoserine(2-)  (cytosol)
   Genes: 585150.3.2328_6.peg

11. Threonine Synthase, EC 4.2.3.1
   Water + O-phosphonato-L-homoserine(2-) => hydrogenphosphate + L-threonine  (cytosol)
   Genes: 585150.3.2327.peg

12. Threonine aldolase
   L-threonine => Acetaldehyde + Glycine  (cytosol)
   Genes: 585150.3.2314.peg

13. glycine-cleavage complex, EC 1.4.4.2
   Glycine + proton + Lipoylprotein => S-Aminomethyldihydrolipoylprotein + Carbon dioxide  (cytosol)
   Genes: SFAG_RS15430 or SFAG_RS15435

14. glycine cleavage complex, EC 2.1.2.10
   S-Aminomethyldihydrolipoylprotein + 5,6,7,8-Tetrahydrofolate => Dihydrolipolprotein + 5,10-Methylenetetrahydrofolate + Ammonium  (cytosol)
   Genes: SFAG_RS12190 and SFAG_RS15440

15. glycine-cleavage complex, EC 1.8.1.4
   Dihydrolipolprotein + Nicotinamide adenine dinucleotide => proton + Lipoylprotein + Nicotinamide adenine dinucleotide - reduced  (cytosol)
   Genes: (SFAG_RS12190 and unknown gene) or (SFAG_RS15435 and SFAG_RS15430 and SFAG_RS12190)

16. Glycine Hydroxymethyltransferase, Reversible, EC 2.1.2.1
   L-serine + 5,6,7,8-Tetrahydrofolate <=> Glycine + Water + 5,10-Methylenetetrahydrofolate  (cytosol)
   Genes: 585150.3.2741.peg

17. glycine C-acetyltransferase irreversible
   Acetyl-CoA + Glycine => L-2-amino-3-oxobutanoic acid + Coenzyme A  (cytosol)
   Genes: 585150.3.1101_4.peg

18. L-threonine dehydrogenase, EC 1.1.1.103
   Nicotinamide adenine dinucleotide + L-threonine => L-2-amino-3-oxobutanoic acid + proton + Nicotinamide adenine dinucleotide - reduced  (cytosol)
   Genes: 585150.3.1104.peg

19. L-Threonine Deaminase, EC 4.3.1.19
   L-threonine => 2-Oxobutanoate + Ammonium  (cytosol)
   Genes: 585150.3.1694_2.peg or 585150.3.2685_3.peg

20. 3-Phospho-D-glycerateNAD+ 2-oxidoreductase, EC 1.1.1.95
   3-Phospho-D-glycerate + Nicotinamide adenine dinucleotide <=> 3-phosphonatooxypyruvate(3-) + proton + Nicotinamide adenine dinucleotide - reduced  (cytosol)
   Genes: SFAG_RS16285

21. Phosphoserine Transaminase, EC 2.6.1.52
   3-phosphonatooxypyruvate(3-) + L-glutamate => 2-Oxoglutarate + O-Phospho-L-serine  (cytosol)
   Genes: 585150.3.1976_3.peg

22. Phosphoserine Phosphatase (L-Serine), EC 3.1.3.3
   Water + O-Phospho-L-serine => hydrogenphosphate + L-serine  (cytosol)
   Genes: 585150.3.1978_4.peg

Genes: 585150.3.2390_2.peg, 585150.3.2325.peg, 585150.3.2389.peg, SFAG_RS07835, SFAG_RS07830, SFAG_RS15430, SFAG_RS15435, SFAG_RS12190, SFAG_RS15440, 585150.3.2741.peg, 585150.3.1101_4.peg, SFAG_RS12320, SFAG_RS06335, 585150.3.2326.peg, 585150.3.2328_6.peg, SFAG_RS16285, 585150.3.1976_3.peg, 585150.3.1978_4.peg, 585150.3.2314.peg, 585150.3.1104.peg, 585150.3.1694_2.peg, 585150.3.2685_3.peg, 585150.3.2327.peg